Model Exported from COBRA Toolbox (emilpaulitz/PCM): MetaCyc:urea cycle
Organism: an organism or community that the file does not name
9 reactions and 6 genes.

1. rxn07456 (R07641_EXP_1), EC 6.3.5.5
   2 Adenosine 5-triphosphate + Bicarbonate + Ammonia + 5.90822 prot_G00282 => 2 Adenosine 5-diphosphate + Orthophosphate + 2 H+, proton + Carbamoyl phosphate  (chloroplast)
   Genes: ATKyr_1_1G36640
   Rhea 18029, 18030; KEGG R07641; MetaNetX MNXR96486

2. 2-(Nomega-L-arginino)succinate arginine-lyase (fumarate-forming) (reversible) (R01086_REV), EC 4.3.2.1
   L-Arginine + 2 H+, proton + Fumarate + 0.00456598 prot_G01554 => N-(L-Arginino)succinate  (chloroplast)
   Genes: ATKyr_1_5G19190
   Rhea 24020, 24021; KEGG R01086; MetaNetX MNXR138059

3. 2-(Nomega-L-arginino)succinate arginine-lyase (fumarate-forming) (R01086), EC 4.3.2.1
   N-(L-Arginino)succinate + 0.00456598 prot_G01554 => L-Arginine + 2 H+, proton + Fumarate  (chloroplast)
   Genes: ATKyr_1_5G19190
   Rhea 24020, 24021; KEGG R01086; MetaNetX MNXR138059

4. L-arginine amidinohydrolase (R00551), EC 3.5.3.1
   H2O, water + L-Arginine + 0.00931979 prot_Q9ZPF5 => L-Ornithine + Urea  (chloroplast)
   Genes: At4g08870
   Rhea 20569, 20570; KEGG R00551; MetaNetX MNXR95945
   Note: Imported from aragem model, gpr from Uniprot

5. L-arginine amidinohydrolase (reversible) (R00551_REV), EC 3.5.3.1
   L-Ornithine + Urea + 0.00931979 prot_Q9ZPF5 => H2O, water + L-Arginine  (chloroplast)
   Genes: At4g08870
   Rhea 20569, 20570; KEGG R00551; MetaNetX MNXR95945
   Note: Imported from aragem model, gpr from Uniprot

6. Carbamoyl-phosphate:L-ornithine carbamoyltransferase (R01398), EC 2.1.3.3
   L-Ornithine + Carbamoyl phosphate + 0.0126741 prot_G00142 => Orthophosphate + L-Citrulline  (chloroplast)
   Genes: ATKyr_1_1G67620
   Rhea 19513, 19514; KEGG R01398; MetaNetX MNXR102137

7. Carbamoyl-phosphate:L-ornithine carbamoyltransferase (reversible) (R01398_REV), EC 2.1.3.3
   Orthophosphate + L-Citrulline + 0.105617 prot_G00142 => L-Ornithine + Carbamoyl phosphate  (chloroplast)
   Genes: ATKyr_1_1G67620
   Rhea 19513, 19514; KEGG R01398; MetaNetX MNXR102137

8. L-Citrulline:L-aspartate ligase (AMP-forming) (R01954), EC 6.3.4.5
   Adenosine 5-triphosphate + Aspartate + L-Citrulline + 0.723137 prot_G00998 => Adenosine 5-monophosphate + Diphosphate, Pyrophosphate + N-(L-Arginino)succinate  (chloroplast)
   Genes: ATKyr_1_4G32150
   Rhea 10932, 10933; KEGG R01954; MetaNetX MNXR138060

9. rxn07456 (R07641_EXP_2), EC 6.3.5.5
   2 Adenosine 5-triphosphate + Bicarbonate + Ammonia + 2.31694 prot_G00685 => 2 Adenosine 5-diphosphate + Orthophosphate + 2 H+, proton + Carbamoyl phosphate  (chloroplast)
   Genes: ATKyr_1_3G36880
   Rhea 18029, 18030; KEGG R07641; MetaNetX MNXR96486

Genes: At4g08870, ATKyr_1_5G19190, ATKyr_1_1G67620, ATKyr_1_4G32150, ATKyr_1_1G36640, ATKyr_1_3G36880